CHCC4895 (Chrats-Melkonian/mi_cheese): Methionine Metabolism
Organism: an organism or community that the file does not name
24 reactions and 14 genes.
The model file names no subsystems; reactions are grouped by the subsystem or pathway that their identifiers have in BiGG, VMH, KEGG or MetaCyc, so a group may be only a fragment of its pathway.

reaction | equation | compartment | EC | gene rule | PMID
Homoserine O trans acetylase | Acetyl-CoA + L-Homoserine <=> CoA + O Acetyl L homoserine | cytosol | 2.3.1.31 | CHCC4895_ID_34_41 or CHCC4895_ID_37_66 or CHCC4895_ID_9_26 | -
O acetylhomoserine  thiol  lyase | Hydrogen sulfide + O Acetyl L homoserine => Acetate + H+ + L-Homocysteine | cytosol | 2.5.1.49 | CHCC4895_ID_37_66 or CHCC4895_ID_38_2 | -
Adenosylhomocysteinase | S-Adenosyl-L-homocysteine + H2O <=> Adenosine + L-Homocysteine | cytosol | 3.3.1.1 | CHCC4895_ID_26_30 | -
Homocysteine S-methyltransferase | S-Adenosyl-L-methionine + L-Homocysteine => S-Adenosyl-L-homocysteine + H+ + L-Methionine | cytosol | 2.1.1.10 | CHCC4895_ID_11_92 | -
S-adenosylhomocysteine nucleosidase | S-Adenosyl-L-homocysteine + H2O => Adenine + S-Ribosyl-L-homocysteine | cytosol | 3.2.2.9 | CHCC4895_ID_11_114 | -
S-ribosylhomocysteine cleavage enzyme | S-Ribosyl-L-homocysteine => 4,5-dihydroxy-2,3-pentanedione + L-Homocysteine | cytosol | 4.4.1.21 | CHCC4895_ID_3_22 | -
4,5-dihydroxy-2,3-pentanedione cyclization (spontaneous) | 4,5-dihydroxy-2,3-pentanedione => H2O + 4-hydroxy-5-methyl-3(2H)-furanone | cytosol | - | none (spontaneous) | -
Homocysteine Methyltransferase | L-Homocysteine + S-Methyl-L-methionine => H+ + 2 L-Methionine | cytosol | 2.1.1.10 | CHCC4895_ID_11_92 | -
Methionine adenosyltransferase | ATP + H2O + L-Methionine => S-Adenosyl-L-methionine + Phosphate + Diphosphate | cytosol | 2.5.1.6 | CHCC4895_ID_14_80 | -
Cytosine 5 methyltransferase | S-Adenosyl-L-methionine + Cytosine <=> S-Adenosyl-L-homocysteine + H+ + 5-Methylcytosine | cytosol | 2.1.1.37 | - | -
Methionine oxidation (spontaneous) | Hydrogen peroxide + L-Methionine => H2O + L-Methionine Sulfoxide | cytosol | - | none (spontaneous) | -
L-methionine-S-oxide reductase | L-Methionine Sulfoxide + Reduced thioredoxin => H2O + L-Methionine + Oxidized thioredoxin | cytosol | 1.8.4.14 | CHCC4895_ID_28_15 or CHCC4895_ID_7_30 | -
Methionine oxidation 2 (spontaneous) | Hydrogen peroxide + L-Methionine => H2O + L-methionine-R-sulfoxide | cytosol | - | none (spontaneous) | -
L-methionine-R-sulfoxide reductase | L-methionine-R-sulfoxide + Reduced thioredoxin => H2O + L-Methionine + Oxidized thioredoxin | cytosol | 1.8.4.14 | CHCC4895_ID_28_15 or CHCC4895_ID_7_30 | -
Methionine synthase | 5-Methyltetrahydrofolate + L-Homocysteine => H+ + L-Methionine + 5,6,7,8-Tetrahydrofolate | cytosol | 2.1.1.13 | CHCC4895_ID_24_13 | -
METS | 5-Methyltetrahydrofolate + L-Homocysteine => L-Methionine + 5,6,7,8-Tetrahydrofolate | cytosol | 2.1.1.13 | CHCC4895_ID_24_13 | -
Metb1 | L-Cysteine + O Acetyl L homoserine => Acetate + L-Cystathionine + H+ | cytosol | 2.5.1.48 | CHCC4895_ID_38_2 | -
Cystathionine g lyase | L-Cystathionine + H2O => 2-Oxobutanoate + L-Cysteine + Ammonium | cytosol | 4.4.1.1 | CHCC4895_ID_38_2 | -
O-succinylhomoserine lyase (L-cysteine) | L-Cysteine + O-Succinyl-L-homoserine => L-Cystathionine + H+ + Succinate | cytosol | 2.5.1.48 | CHCC4895_ID_37_66 or CHCC4895_ID_38_2 | -
Cystathionine b-lyase | L-Cystathionine + H2O => L-Homocysteine + Ammonium + Pyruvate | cytosol | 4.4.1.8 | CHCC4895_ID_34_29 | -
Homoserine O-succinyltransferase | L-Homoserine + Succinyl-CoA => CoA + O-Succinyl-L-homoserine | cytosol | 2.3.1.46 | CHCC4895_ID_9_26 | -
O succinylhomoserine lyase  H2S | Hydrogen sulfide + O-Succinyl-L-homoserine => L-Homocysteine + Succinate | cytosol | 2.5.1.-, 2.5.1.48 | CHCC4895_ID_34_28 | -
O-succinylhomoserine lyase (H2S) | Hydrogen sulfide + O-Succinyl-L-homoserine => H+ + L-Homocysteine + Succinate | cytosol | 2.5.1.48 | CHCC4895_ID_37_66 or CHCC4895_ID_38_2 | -
O succinylhomoserine lyase  elimination   reversible | H2O + O-Succinyl-L-homoserine => 2-Oxobutanoate + H+ + Ammonium + Succinate | cytosol | 4.2.99.9 | CHCC4895_ID_34_28 or CHCC4895_ID_38_2 | -

Genes: CHCC4895_ID_26_30, CHCC4895_ID_11_114, CHCC4895_ID_37_66, CHCC4895_ID_38_2, CHCC4895_ID_34_29, CHCC4895_ID_11_92, CHCC4895_ID_34_41, CHCC4895_ID_9_26, CHCC4895_ID_14_80, CHCC4895_ID_24_13, CHCC4895_ID_28_15, CHCC4895_ID_7_30, CHCC4895_ID_3_22, CHCC4895_ID_34_28